Glycerolipid metabolism in Chlamydomonas reinhardtii (part 4 of 4)
Subsystem of model_merged_ori (HerbertYao/algal-pcFBA), a genome-scale metabolic model of Chlamydomonas reinhardtii. It holds 244 reactions and 44 genes.

181. phospholipid: diacylglycerol acyltransferase (18:1(9Z)) (PLDAGAT1601819Z1819Z1)
   1,2-Diacyl-sn-glycerol (1-hexadecanoyl,2-(9Z)-octadecenoyl, 16:0/18:1(9Z)) [cytosol] + 1-hexadecanoyl,2-(9Z)-octadecenoyl-sn-glycerol 3-phosphate [cytosol] + 4.2735 enzyme_PLDAGAT1601819Z1819Z1 => 1-hexadecanoyl-sn-glycerol 3-phosphate [cytosol] + Triacylglycerol (16:0/18:1(9Z)/18:1(9Z)) [cytosol] + 4.2735 enzyme_PLDAGAT1601819Z1819Z1_rev
   Genes: Cre02.g106400

182. phospholipid: diacylglycerol acyltransferase (18:1(9Z)) (PLDAGAT1801819Z1819Z1)
   1,2-Diacyl-sn-glycerol (1-octadecanoyl,2-(9Z)-octadecenoyl, 18:0/18:1(9Z)) [cytosol] + 1-hexadecanoyl,2-(9Z)-octadecenoyl-sn-glycerol 3-phosphate [cytosol] + 4.2735 enzyme_PLDAGAT1801819Z1819Z1 => 1-hexadecanoyl-sn-glycerol 3-phosphate [cytosol] + Triacylglycerol (18:0/18:1(9Z)/18:1(9Z)) [cytosol] + 4.2735 enzyme_PLDAGAT1801819Z1819Z1_rev
   Genes: Cre02.g106400

183. phospholipid: diacylglycerol acyltransferase (18:1(9Z)) (PLDAGAT18111Z18111Z1819Z1)
   1,2-Diacyl-sn-glycerol (1,2-di-(11Z)-octadecenoyl, 18:1(11Z)/18:1(11Z)) [cytosol] + 1-hexadecanoyl,2-(9Z)-octadecenoyl-sn-glycerol 3-phosphate [cytosol] + 4.2735 enzyme_PLDAGAT18111Z18111Z1819Z1 => 1-hexadecanoyl-sn-glycerol 3-phosphate [cytosol] + Triacylglycerol (18:1(11Z)/18:1(11Z)/18:1(9Z)) [cytosol] + 4.2735 enzyme_PLDAGAT18111Z18111Z1819Z1_rev
   Genes: Cre02.g106400

184. phospholipid: diacylglycerol acyltransferase (18:1(9Z)) (PLDAGAT18111Z1819Z1819Z1)
   1,2-Diacyl-sn-glycerol (1-(11Z)-octadecenoyl,2-(9Z)-octadecenoyl, 18:1(11Z)/18:1(9Z)) [cytosol] + 1-hexadecanoyl,2-(9Z)-octadecenoyl-sn-glycerol 3-phosphate [cytosol] + 4.2735 enzyme_PLDAGAT18111Z1819Z1819Z1 => 1-hexadecanoyl-sn-glycerol 3-phosphate [cytosol] + Triacylglycerol (18:1(11Z)/18:1(9Z)/18:1(9Z)) [cytosol] + 4.2735 enzyme_PLDAGAT18111Z1819Z1819Z1_rev
   Genes: Cre02.g106400

185. phospholipid: diacylglycerol acyltransferase (18:1(9Z)) (PLDAGAT1819Z18111Z1819Z1)
   1,2-Diacyl-sn-glycerol (1-(9Z)-octadecenoyl,2-(11Z)-octadecenoyl, 18:1(9Z)/18:1(11Z)) [cytosol] + 1-hexadecanoyl,2-(9Z)-octadecenoyl-sn-glycerol 3-phosphate [cytosol] + 4.2735 enzyme_PLDAGAT1819Z18111Z1819Z1 => 1-hexadecanoyl-sn-glycerol 3-phosphate [cytosol] + Triacylglycerol (18:1(9Z)/18:1(11Z)/18:1(9Z)) [cytosol] + 4.2735 enzyme_PLDAGAT1819Z18111Z1819Z1_rev
   Genes: Cre02.g106400

186. phospholipid: diacylglycerol acyltransferase (18:1(9Z)) (PLDAGAT1819Z1819Z1819Z1)
   1,2-Diacyl-sn-glycerol (1,2-di-(9Z)-octadecenoyl, 18:1(9Z)/18:1(9Z)) [cytosol] + 1-hexadecanoyl,2-(9Z)-octadecenoyl-sn-glycerol 3-phosphate [cytosol] + 4.2735 enzyme_PLDAGAT1819Z1819Z1819Z1 => 1-hexadecanoyl-sn-glycerol 3-phosphate [cytosol] + Triacylglycerol (18:1(9Z)/18:1(9Z)/18:1(9Z)) [cytosol] + 4.2735 enzyme_PLDAGAT1819Z1819Z1819Z1_rev
   Genes: Cre02.g106400

187. phospholipid: diacylglycerol acyltransferase (16:0) (PLDAGAT1601819Z1601)
   1,2-Diacyl-sn-glycerol (1-hexadecanoyl,2-(9Z)-octadecenoyl, 16:0/18:1(9Z)) [cytosol] + 1-(11Z)-octadecenoyl,2-hexadecanoyl-sn-glycerol 3-phosphate [cytosol] + 4.2735 enzyme_PLDAGAT1601819Z1601 => 1-octadec-11-enoyl-sn-glycerol 3-phosphate [cytosol] + Triacylglycerol (16:0/18:1(9Z)/16:0) [cytosol] + 4.2735 enzyme_PLDAGAT1601819Z1601_rev
   Genes: Cre02.g106400

188. phospholipid: diacylglycerol acyltransferase (16:0) (PLDAGAT1601819Z1602)
   1,2-Diacyl-sn-glycerol (1-hexadecanoyl,2-(9Z)-octadecenoyl, 16:0/18:1(9Z)) [cytosol] + 1-(9Z)-octadecenoyl,2-hexadecanoyl-sn-glycerol 3-phosphate [cytosol] + 4.2735 enzyme_PLDAGAT1601819Z1602 => 1-octadec-9-enoyl-sn-glycerol 3-phosphate [cytosol] + Triacylglycerol (16:0/18:1(9Z)/16:0) [cytosol] + 4.2735 enzyme_PLDAGAT1601819Z1602_rev
   Genes: Cre02.g106400

189. phospholipid: diacylglycerol acyltransferase (18:1(11Z)) (PLDAGAT1601819Z18111Z1)
   1,2-Diacyl-sn-glycerol (1-hexadecanoyl,2-(9Z)-octadecenoyl, 16:0/18:1(9Z)) [cytosol] + 1-hexadecanoyl,2-(11Z)-octadecenoyl-sn-glycerol 3-phosphate [cytosol] + 4.2735 enzyme_PLDAGAT1601819Z18111Z1 => 1-hexadecanoyl-sn-glycerol 3-phosphate [cytosol] + Triacylglycerol (16:0/18:1(9Z)/18:1(11Z)) [cytosol] + 4.2735 enzyme_PLDAGAT1601819Z18111Z1_rev
   Genes: Cre02.g106400

190. phospholipid: diacylglycerol acyltransferase (18:1(11Z)) (PLDAGAT1601819Z18111Z2)
   1,2-Diacyl-sn-glycerol (1-hexadecanoyl,2-(9Z)-octadecenoyl, 16:0/18:1(9Z)) [cytosol] + 1-(11Z)-octadecenoyl,2-(11Z)-octadecenoyl-sn-glycerol 3-phosphate [cytosol] + 4.2735 enzyme_PLDAGAT1601819Z18111Z2 => 1-octadec-11-enoyl-sn-glycerol 3-phosphate [cytosol] + Triacylglycerol (16:0/18:1(9Z)/18:1(11Z)) [cytosol] + 4.2735 enzyme_PLDAGAT1601819Z18111Z2_rev
   Genes: Cre02.g106400

191. phospholipid: diacylglycerol acyltransferase (18:1(11Z)) (PLDAGAT1601819Z18111Z3)
   1,2-Diacyl-sn-glycerol (1-hexadecanoyl,2-(9Z)-octadecenoyl, 16:0/18:1(9Z)) [cytosol] + 1-(9Z)-octadecenoyl,2-(11Z)-octadecenoyl-sn-glycerol 3-phosphate [cytosol] + 4.2735 enzyme_PLDAGAT1601819Z18111Z3 => 1-octadec-9-enoyl-sn-glycerol 3-phosphate [cytosol] + Triacylglycerol (16:0/18:1(9Z)/18:1(11Z)) [cytosol] + 4.2735 enzyme_PLDAGAT1601819Z18111Z3_rev
   Genes: Cre02.g106400

192. phospholipid: diacylglycerol acyltransferase (18:1(9Z)) (PLDAGAT1601819Z1819Z2)
   1,2-Diacyl-sn-glycerol (1-hexadecanoyl,2-(9Z)-octadecenoyl, 16:0/18:1(9Z)) [cytosol] + 1-octadecanoyl,2-(9Z)-octadecenoyl-sn-glycerol 3-phosphate [cytosol] + 4.2735 enzyme_PLDAGAT1601819Z1819Z2 => 1-octadecanoyl-sn-glycerol 3-phosphate [cytosol] + Triacylglycerol (16:0/18:1(9Z)/18:1(9Z)) [cytosol] + 4.2735 enzyme_PLDAGAT1601819Z1819Z2_rev
   Genes: Cre02.g106400

193. 1-octadecanoyl-sn-glycerol 3-phosphate O-acyltransferase ((9Z)-C18:1) (CoA substrate) (AGPATCOA1801819Z)
   1-octadecanoyl-sn-glycerol 3-phosphate [cytosol] + (9Z)-octadecenoyl-coa [cytosol] + 4.2735 enzyme_AGPATCOA1801819Z => CoA [cytosol] + 1-octadecanoyl,2-(9Z)-octadecenoyl-sn-glycerol 3-phosphate [cytosol] + 4.2735 enzyme_AGPATCOA1801819Z_rev
   Genes: Cre09.g398289

194. phosphatidate phosphatase (18:0/18:1(9Z)) (PAPA1801819Z)
   H2O + 1-octadecanoyl,2-(9Z)-octadecenoyl-sn-glycerol 3-phosphate => 1,2-Diacyl-sn-glycerol (1-octadecanoyl,2-(9Z)-octadecenoyl, 18:0/18:1(9Z)) + Phosphate  (cytosol)

195. diacylglycerol kinase (18:0/18:1(9Z)) (DAGK1801819Z)
   1,2-Diacyl-sn-glycerol (1-octadecanoyl,2-(9Z)-octadecenoyl, 18:0/18:1(9Z)) [cytosol] + ATP [cytosol] + 4.2735 enzyme_DAGK1801819Z => ADP [cytosol] + H+ [cytosol] + 1-octadecanoyl,2-(9Z)-octadecenoyl-sn-glycerol 3-phosphate [cytosol] + 4.2735 enzyme_DAGK1801819Z_rev
   Genes: Cre07.g312400 or Cre07.g325550

196. phospholipid: diacylglycerol acyltransferase (18:1(9Z)) (PLDAGAT16018111Z1819Z2)
   1,2-Diacyl-sn-glycerol (1-hexadecanoyl,2-(11Z)-octadecenoyl, 16:0/18:1(11Z)) [cytosol] + 1-octadecanoyl,2-(9Z)-octadecenoyl-sn-glycerol 3-phosphate [cytosol] + 4.2735 enzyme_PLDAGAT16018111Z1819Z2 => 1-octadecanoyl-sn-glycerol 3-phosphate [cytosol] + Triacylglycerol (16:0/18:1(11Z)/18:1(9Z)) [cytosol] + 4.2735 enzyme_PLDAGAT16018111Z1819Z2_rev
   Genes: Cre02.g106400

197. phospholipid: diacylglycerol acyltransferase (18:1(9Z)) (PLDAGAT1801819Z1819Z2)
   1,2-Diacyl-sn-glycerol (1-octadecanoyl,2-(9Z)-octadecenoyl, 18:0/18:1(9Z)) [cytosol] + 1-octadecanoyl,2-(9Z)-octadecenoyl-sn-glycerol 3-phosphate [cytosol] + 4.2735 enzyme_PLDAGAT1801819Z1819Z2 => 1-octadecanoyl-sn-glycerol 3-phosphate [cytosol] + Triacylglycerol (18:0/18:1(9Z)/18:1(9Z)) [cytosol] + 4.2735 enzyme_PLDAGAT1801819Z1819Z2_rev
   Genes: Cre02.g106400

198. phospholipid: diacylglycerol acyltransferase (18:1(9Z)) (PLDAGAT18111Z18111Z1819Z2)
   1,2-Diacyl-sn-glycerol (1,2-di-(11Z)-octadecenoyl, 18:1(11Z)/18:1(11Z)) [cytosol] + 1-octadecanoyl,2-(9Z)-octadecenoyl-sn-glycerol 3-phosphate [cytosol] + 4.2735 enzyme_PLDAGAT18111Z18111Z1819Z2 => 1-octadecanoyl-sn-glycerol 3-phosphate [cytosol] + Triacylglycerol (18:1(11Z)/18:1(11Z)/18:1(9Z)) [cytosol] + 4.2735 enzyme_PLDAGAT18111Z18111Z1819Z2_rev
   Genes: Cre02.g106400

199. phospholipid: diacylglycerol acyltransferase (18:1(9Z)) (PLDAGAT18111Z1819Z1819Z2)
   1,2-Diacyl-sn-glycerol (1-(11Z)-octadecenoyl,2-(9Z)-octadecenoyl, 18:1(11Z)/18:1(9Z)) [cytosol] + 1-octadecanoyl,2-(9Z)-octadecenoyl-sn-glycerol 3-phosphate [cytosol] + 4.2735 enzyme_PLDAGAT18111Z1819Z1819Z2 => 1-octadecanoyl-sn-glycerol 3-phosphate [cytosol] + Triacylglycerol (18:1(11Z)/18:1(9Z)/18:1(9Z)) [cytosol] + 4.2735 enzyme_PLDAGAT18111Z1819Z1819Z2_rev
   Genes: Cre02.g106400

200. phospholipid: diacylglycerol acyltransferase (18:1(9Z)) (PLDAGAT1819Z18111Z1819Z2)
   1,2-Diacyl-sn-glycerol (1-(9Z)-octadecenoyl,2-(11Z)-octadecenoyl, 18:1(9Z)/18:1(11Z)) [cytosol] + 1-octadecanoyl,2-(9Z)-octadecenoyl-sn-glycerol 3-phosphate [cytosol] + 4.2735 enzyme_PLDAGAT1819Z18111Z1819Z2 => 1-octadecanoyl-sn-glycerol 3-phosphate [cytosol] + Triacylglycerol (18:1(9Z)/18:1(11Z)/18:1(9Z)) [cytosol] + 4.2735 enzyme_PLDAGAT1819Z18111Z1819Z2_rev
   Genes: Cre02.g106400

201. phospholipid: diacylglycerol acyltransferase (18:1(9Z)) (PLDAGAT1819Z1819Z1819Z2)
   1,2-Diacyl-sn-glycerol (1,2-di-(9Z)-octadecenoyl, 18:1(9Z)/18:1(9Z)) [cytosol] + 1-octadecanoyl,2-(9Z)-octadecenoyl-sn-glycerol 3-phosphate [cytosol] + 4.2735 enzyme_PLDAGAT1819Z1819Z1819Z2 => 1-octadecanoyl-sn-glycerol 3-phosphate [cytosol] + Triacylglycerol (18:1(9Z)/18:1(9Z)/18:1(9Z)) [cytosol] + 4.2735 enzyme_PLDAGAT1819Z1819Z1819Z2_rev
   Genes: Cre02.g106400

202. phospholipid: diacylglycerol acyltransferase (16:0) (PLDAGAT1801819Z1601)
   1,2-Diacyl-sn-glycerol (1-octadecanoyl,2-(9Z)-octadecenoyl, 18:0/18:1(9Z)) [cytosol] + 1-(11Z)-octadecenoyl,2-hexadecanoyl-sn-glycerol 3-phosphate [cytosol] + 4.2735 enzyme_PLDAGAT1801819Z1601 => 1-octadec-11-enoyl-sn-glycerol 3-phosphate [cytosol] + Triacylglycerol (18:0/18:1(9Z)/16:0) [cytosol] + 4.2735 enzyme_PLDAGAT1801819Z1601_rev
   Genes: Cre02.g106400

203. phospholipid: diacylglycerol acyltransferase (16:0) (PLDAGAT1801819Z1602)
   1,2-Diacyl-sn-glycerol (1-octadecanoyl,2-(9Z)-octadecenoyl, 18:0/18:1(9Z)) [cytosol] + 1-(9Z)-octadecenoyl,2-hexadecanoyl-sn-glycerol 3-phosphate [cytosol] + 4.2735 enzyme_PLDAGAT1801819Z1602 => 1-octadec-9-enoyl-sn-glycerol 3-phosphate [cytosol] + Triacylglycerol (18:0/18:1(9Z)/16:0) [cytosol] + 4.2735 enzyme_PLDAGAT1801819Z1602_rev
   Genes: Cre02.g106400

204. phospholipid: diacylglycerol acyltransferase (18:1(11Z)) (PLDAGAT1801819Z18111Z1)
   1,2-Diacyl-sn-glycerol (1-octadecanoyl,2-(9Z)-octadecenoyl, 18:0/18:1(9Z)) [cytosol] + 1-hexadecanoyl,2-(11Z)-octadecenoyl-sn-glycerol 3-phosphate [cytosol] + 4.2735 enzyme_PLDAGAT1801819Z18111Z1 => 1-hexadecanoyl-sn-glycerol 3-phosphate [cytosol] + Triacylglycerol (18:0/18:1(9Z)/18:1(11Z)) [cytosol] + 4.2735 enzyme_PLDAGAT1801819Z18111Z1_rev
   Genes: Cre02.g106400

205. phospholipid: diacylglycerol acyltransferase (18:1(11Z)) (PLDAGAT1801819Z18111Z2)
   1,2-Diacyl-sn-glycerol (1-octadecanoyl,2-(9Z)-octadecenoyl, 18:0/18:1(9Z)) [cytosol] + 1-(11Z)-octadecenoyl,2-(11Z)-octadecenoyl-sn-glycerol 3-phosphate [cytosol] + 4.2735 enzyme_PLDAGAT1801819Z18111Z2 => 1-octadec-11-enoyl-sn-glycerol 3-phosphate [cytosol] + Triacylglycerol (18:0/18:1(9Z)/18:1(11Z)) [cytosol] + 4.2735 enzyme_PLDAGAT1801819Z18111Z2_rev
   Genes: Cre02.g106400

206. phospholipid: diacylglycerol acyltransferase (18:1(11Z)) (PLDAGAT1801819Z18111Z3)
   1,2-Diacyl-sn-glycerol (1-octadecanoyl,2-(9Z)-octadecenoyl, 18:0/18:1(9Z)) [cytosol] + 1-(9Z)-octadecenoyl,2-(11Z)-octadecenoyl-sn-glycerol 3-phosphate [cytosol] + 4.2735 enzyme_PLDAGAT1801819Z18111Z3 => 1-octadec-9-enoyl-sn-glycerol 3-phosphate [cytosol] + Triacylglycerol (18:0/18:1(9Z)/18:1(11Z)) [cytosol] + 4.2735 enzyme_PLDAGAT1801819Z18111Z3_rev
   Genes: Cre02.g106400

207. phospholipid: diacylglycerol acyltransferase (18:1(11Z)) (PLDAGAT1819Z1819Z18111Z2)
   1,2-Diacyl-sn-glycerol (1,2-di-(9Z)-octadecenoyl, 18:1(9Z)/18:1(9Z)) [cytosol] + 1-(11Z)-octadecenoyl,2-(11Z)-octadecenoyl-sn-glycerol 3-phosphate [cytosol] + 4.2735 enzyme_PLDAGAT1819Z1819Z18111Z2 => 1-octadec-11-enoyl-sn-glycerol 3-phosphate [cytosol] + Triacylglycerol (18:1(9Z)/18:1(9Z)/18:1(11Z)) [cytosol] + 4.2735 enzyme_PLDAGAT1819Z1819Z18111Z2_rev
   Genes: Cre02.g106400

208. phospholipid: diacylglycerol acyltransferase (18:1(11Z)) (PLDAGAT1819Z1819Z18111Z3)
   1,2-Diacyl-sn-glycerol (1,2-di-(9Z)-octadecenoyl, 18:1(9Z)/18:1(9Z)) [cytosol] + 1-(9Z)-octadecenoyl,2-(11Z)-octadecenoyl-sn-glycerol 3-phosphate [cytosol] + 4.2735 enzyme_PLDAGAT1819Z1819Z18111Z3 => 1-octadec-9-enoyl-sn-glycerol 3-phosphate [cytosol] + Triacylglycerol (18:1(9Z)/18:1(9Z)/18:1(11Z)) [cytosol] + 4.2735 enzyme_PLDAGAT1819Z1819Z18111Z3_rev
   Genes: Cre02.g106400

209. phospholipid: diacylglycerol acyltransferase (18:1(9Z)) (PLDAGAT1819Z1819Z1819Z3)
   1,2-Diacyl-sn-glycerol (1,2-di-(9Z)-octadecenoyl, 18:1(9Z)/18:1(9Z)) [cytosol] + 1-(11Z)-octadecenoyl,2-(9Z)-octadecenoyl-sn-glycerol 3-phosphate [cytosol] + 4.2735 enzyme_PLDAGAT1819Z1819Z1819Z3 => 1-octadec-11-enoyl-sn-glycerol 3-phosphate [cytosol] + Triacylglycerol (18:1(9Z)/18:1(9Z)/18:1(9Z)) [cytosol] + 4.2735 enzyme_PLDAGAT1819Z1819Z1819Z3_rev
   Genes: Cre02.g106400

210. phospholipid: diacylglycerol acyltransferase (18:1(11Z)) (PLDAGAT18111Z18111Z18111Z3)
   1,2-Diacyl-sn-glycerol (1,2-di-(11Z)-octadecenoyl, 18:1(11Z)/18:1(11Z)) [cytosol] + 1-(9Z)-octadecenoyl,2-(11Z)-octadecenoyl-sn-glycerol 3-phosphate [cytosol] + 4.2735 enzyme_PLDAGAT18111Z18111Z18111Z3 => 1-octadec-9-enoyl-sn-glycerol 3-phosphate [cytosol] + Triacylglycerol (18:1(11Z)/18:1(11Z)/18:1(11Z)) [cytosol] + 4.2735 enzyme_PLDAGAT18111Z18111Z18111Z3_rev
   Genes: Cre02.g106400

211. phospholipid: diacylglycerol acyltransferase (18:1(11Z)) (PLDAGAT18111Z1819Z18111Z3)
   1,2-Diacyl-sn-glycerol (1-(11Z)-octadecenoyl,2-(9Z)-octadecenoyl, 18:1(11Z)/18:1(9Z)) [cytosol] + 1-(9Z)-octadecenoyl,2-(11Z)-octadecenoyl-sn-glycerol 3-phosphate [cytosol] + 4.2735 enzyme_PLDAGAT18111Z1819Z18111Z3 => 1-octadec-9-enoyl-sn-glycerol 3-phosphate [cytosol] + Triacylglycerol (18:1(11Z)/18:1(9Z)/18:1(11Z)) [cytosol] + 4.2735 enzyme_PLDAGAT18111Z1819Z18111Z3_rev
   Genes: Cre02.g106400

212. phospholipid: diacylglycerol acyltransferase (18:1(11Z)) (PLDAGAT1819Z18111Z18111Z3)
   1,2-Diacyl-sn-glycerol (1-(9Z)-octadecenoyl,2-(11Z)-octadecenoyl, 18:1(9Z)/18:1(11Z)) [cytosol] + 1-(9Z)-octadecenoyl,2-(11Z)-octadecenoyl-sn-glycerol 3-phosphate [cytosol] + 4.2735 enzyme_PLDAGAT1819Z18111Z18111Z3 => 1-octadec-9-enoyl-sn-glycerol 3-phosphate [cytosol] + Triacylglycerol (18:1(9Z)/18:1(11Z)/18:1(11Z)) [cytosol] + 4.2735 enzyme_PLDAGAT1819Z18111Z18111Z3_rev
   Genes: Cre02.g106400

213. phospholipid: diacylglycerol acyltransferase (16:0) (PLDAGAT18111Z18111Z1602)
   1,2-Diacyl-sn-glycerol (1,2-di-(11Z)-octadecenoyl, 18:1(11Z)/18:1(11Z)) [cytosol] + 1-(9Z)-octadecenoyl,2-hexadecanoyl-sn-glycerol 3-phosphate [cytosol] + 4.2735 enzyme_PLDAGAT18111Z18111Z1602 => 1-octadec-9-enoyl-sn-glycerol 3-phosphate [cytosol] + Triacylglycerol (18:1(11Z)/18:1(11Z)/16:0) [cytosol] + 4.2735 enzyme_PLDAGAT18111Z18111Z1602_rev
   Genes: Cre02.g106400

214. phospholipid: diacylglycerol acyltransferase (16:0) (PLDAGAT18111Z1819Z1602)
   1,2-Diacyl-sn-glycerol (1-(11Z)-octadecenoyl,2-(9Z)-octadecenoyl, 18:1(11Z)/18:1(9Z)) [cytosol] + 1-(9Z)-octadecenoyl,2-hexadecanoyl-sn-glycerol 3-phosphate [cytosol] + 4.2735 enzyme_PLDAGAT18111Z1819Z1602 => 1-octadec-9-enoyl-sn-glycerol 3-phosphate [cytosol] + Triacylglycerol (18:1(11Z)/18:1(9Z)/16:0) [cytosol] + 4.2735 enzyme_PLDAGAT18111Z1819Z1602_rev
   Genes: Cre02.g106400

215. phospholipid: diacylglycerol acyltransferase (18:1(11Z)) (PLDAGAT1819Z18111Z18111Z1)
   1,2-Diacyl-sn-glycerol (1-(9Z)-octadecenoyl,2-(11Z)-octadecenoyl, 18:1(9Z)/18:1(11Z)) [cytosol] + 1-hexadecanoyl,2-(11Z)-octadecenoyl-sn-glycerol 3-phosphate [cytosol] + 4.2735 enzyme_PLDAGAT1819Z18111Z18111Z1 => 1-hexadecanoyl-sn-glycerol 3-phosphate [cytosol] + Triacylglycerol (18:1(9Z)/18:1(11Z)/18:1(11Z)) [cytosol] + 4.2735 enzyme_PLDAGAT1819Z18111Z18111Z1_rev
   Genes: Cre02.g106400

216. phospholipid: diacylglycerol acyltransferase (18:1(11Z)) (PLDAGAT1819Z18111Z18111Z2)
   1,2-Diacyl-sn-glycerol (1-(9Z)-octadecenoyl,2-(11Z)-octadecenoyl, 18:1(9Z)/18:1(11Z)) [cytosol] + 1-(11Z)-octadecenoyl,2-(11Z)-octadecenoyl-sn-glycerol 3-phosphate [cytosol] + 4.2735 enzyme_PLDAGAT1819Z18111Z18111Z2 => 1-octadec-11-enoyl-sn-glycerol 3-phosphate [cytosol] + Triacylglycerol (18:1(9Z)/18:1(11Z)/18:1(11Z)) [cytosol] + 4.2735 enzyme_PLDAGAT1819Z18111Z18111Z2_rev
   Genes: Cre02.g106400

217. phospholipid: diacylglycerol acyltransferase (16:0) (PLDAGAT18111Z1819Z1601)
   1,2-Diacyl-sn-glycerol (1-(11Z)-octadecenoyl,2-(9Z)-octadecenoyl, 18:1(11Z)/18:1(9Z)) [cytosol] + 1-(11Z)-octadecenoyl,2-hexadecanoyl-sn-glycerol 3-phosphate [cytosol] + 4.2735 enzyme_PLDAGAT18111Z1819Z1601 => 1-octadec-11-enoyl-sn-glycerol 3-phosphate [cytosol] + Triacylglycerol (18:1(11Z)/18:1(9Z)/16:0) [cytosol] + 4.2735 enzyme_PLDAGAT18111Z1819Z1601_rev
   Genes: Cre02.g106400

218. phospholipid: diacylglycerol acyltransferase (18:1(11Z)) (PLDAGAT18111Z1819Z18111Z1)
   1,2-Diacyl-sn-glycerol (1-(11Z)-octadecenoyl,2-(9Z)-octadecenoyl, 18:1(11Z)/18:1(9Z)) [cytosol] + 1-hexadecanoyl,2-(11Z)-octadecenoyl-sn-glycerol 3-phosphate [cytosol] + 4.2735 enzyme_PLDAGAT18111Z1819Z18111Z1 => 1-hexadecanoyl-sn-glycerol 3-phosphate [cytosol] + Triacylglycerol (18:1(11Z)/18:1(9Z)/18:1(11Z)) [cytosol] + 4.2735 enzyme_PLDAGAT18111Z1819Z18111Z1_rev
   Genes: Cre02.g106400

219. phospholipid: diacylglycerol acyltransferase (18:1(11Z)) (PLDAGAT18111Z1819Z18111Z2)
   1,2-Diacyl-sn-glycerol (1-(11Z)-octadecenoyl,2-(9Z)-octadecenoyl, 18:1(11Z)/18:1(9Z)) [cytosol] + 1-(11Z)-octadecenoyl,2-(11Z)-octadecenoyl-sn-glycerol 3-phosphate [cytosol] + 4.2735 enzyme_PLDAGAT18111Z1819Z18111Z2 => 1-octadec-11-enoyl-sn-glycerol 3-phosphate [cytosol] + Triacylglycerol (18:1(11Z)/18:1(9Z)/18:1(11Z)) [cytosol] + 4.2735 enzyme_PLDAGAT18111Z1819Z18111Z2_rev
   Genes: Cre02.g106400

220. phospholipid: diacylglycerol acyltransferase (18:1(11Z)) (PLDAGAT18111Z18111Z18111Z2)
   1,2-Diacyl-sn-glycerol (1,2-di-(11Z)-octadecenoyl, 18:1(11Z)/18:1(11Z)) [cytosol] + 1-(11Z)-octadecenoyl,2-(11Z)-octadecenoyl-sn-glycerol 3-phosphate [cytosol] + 4.2735 enzyme_PLDAGAT18111Z18111Z18111Z2 => 1-octadec-11-enoyl-sn-glycerol 3-phosphate [cytosol] + Triacylglycerol (18:1(11Z)/18:1(11Z)/18:1(11Z)) [cytosol] + 4.2735 enzyme_PLDAGAT18111Z18111Z18111Z2_rev
   Genes: Cre02.g106400

221. phospholipid: diacylglycerol acyltransferase (18:1(11Z)) (PLDAGAT18111Z18111Z18111Z1)
   1,2-Diacyl-sn-glycerol (1,2-di-(11Z)-octadecenoyl, 18:1(11Z)/18:1(11Z)) [cytosol] + 1-hexadecanoyl,2-(11Z)-octadecenoyl-sn-glycerol 3-phosphate [cytosol] + 4.2735 enzyme_PLDAGAT18111Z18111Z18111Z1 => 1-hexadecanoyl-sn-glycerol 3-phosphate [cytosol] + Triacylglycerol (18:1(11Z)/18:1(11Z)/18:1(11Z)) [cytosol] + 4.2735 enzyme_PLDAGAT18111Z18111Z18111Z1_rev
   Genes: Cre02.g106400

222. glycerol-3-phosphate: acyl-coa acyltransferase (18:0) (G3PAT180), EC 2.3.1.15
   Glycerol 3-phosphate [cytosol] + octadecanoyl-coa [cytosol] + 4.2735 enzyme_G3PAT180 => 1-octadecanoyl-sn-glycerol 3-phosphate [cytosol] + CoA [cytosol] + 4.2735 enzyme_G3PAT180_rev
   Genes: Cre06.g273250

223. glycerol-3-phosphate: acyl-coa acyltransferase (18:1(9Z)) (G3PAT1819Z)
   Glycerol 3-phosphate [cytosol] + (9Z)-octadecenoyl-coa [cytosol] + 4.2735 enzyme_G3PAT1819Z => 1-octadec-9-enoyl-sn-glycerol 3-phosphate [cytosol] + CoA [cytosol] + 4.2735 enzyme_G3PAT1819Z_rev
   Genes: Cre06.g273250

224. glycerol-3-phosphate: acyl-coa acyltransferase (18:1(11Z)) (G3PAT181), EC 2.3.1.15
   Glycerol 3-phosphate [cytosol] + (11Z)-octadecenoyl-coa [cytosol] + 4.2735 enzyme_G3PAT181 => 1-octadec-11-enoyl-sn-glycerol 3-phosphate [cytosol] + CoA [cytosol] + 4.2735 enzyme_G3PAT181_rev
   Genes: Cre06.g273250

225. diacylglycerol kinase (16:0/18:1(11Z)) (DAGK16018111Z)
   1,2-Diacyl-sn-glycerol (1-hexadecanoyl,2-(11Z)-octadecenoyl, 16:0/18:1(11Z)) [cytosol] + ATP [cytosol] + 4.2735 enzyme_DAGK16018111Z => ADP [cytosol] + H+ [cytosol] + 1-hexadecanoyl,2-(11Z)-octadecenoyl-sn-glycerol 3-phosphate [cytosol] + 4.2735 enzyme_DAGK16018111Z_rev
   Genes: Cre07.g312400 or Cre07.g325550

226. phospholipid: diacylglycerol acyltransferase (18:1(11Z)) (PLDAGAT16018111Z18111Z1)
   1,2-Diacyl-sn-glycerol (1-hexadecanoyl,2-(11Z)-octadecenoyl, 16:0/18:1(11Z)) [cytosol] + 1-hexadecanoyl,2-(11Z)-octadecenoyl-sn-glycerol 3-phosphate [cytosol] + 4.2735 enzyme_PLDAGAT16018111Z18111Z1 => 1-hexadecanoyl-sn-glycerol 3-phosphate [cytosol] + Triacylglycerol (16:0/18:1(11Z)/18:1(11Z)) [cytosol] + 4.2735 enzyme_PLDAGAT16018111Z18111Z1_rev
   Genes: Cre02.g106400

227. oleate desaturase (18:0/18:2(9Z,12Z)) (PEDS1801829Z12Z)
   2 NADH [cytosol] + O2 [cytosol] + phosphatidylethanolamine (18:0/18:1(9Z)) [cytosol] + 4.2735 enzyme_PEDS1801829Z12Z => 2 H2O [cytosol] + 2 NAD+ [cytosol] + phosphatidylethanolamine (18:0/18:2(9Z,12Z)) [cytosol] + 4.2735 enzyme_PEDS1801829Z12Z_rev
   Genes: Cre13.g590500 or Cre17.g711150

228. delta5 desaturase (18:0/18:3(5Z,9Z,12Z)) (PED5DS1801835Z9Z12Z)
   2 NADH [cytosol] + O2 [cytosol] + phosphatidylethanolamine (18:0/18:2(9Z,12Z)) [cytosol] + 4.2735 enzyme_PED5DS1801835Z9Z12Z => 2 H2O [cytosol] + 2 NAD+ [cytosol] + phosphatidylethanolamine (18:0/18:3(5Z,9Z,12Z)) [cytosol] + 4.2735 enzyme_PED5DS1801835Z9Z12Z_rev
   Genes: Cre10.g453600 or Cre13.g590500 or Cre17.g711150

229. linoleate desaturase (18:0/18:4(5Z,9Z,12Z,15Z)) (PEDS1801845Z9Z12Z15Z)
   2 NADH [cytosol] + O2 [cytosol] + phosphatidylethanolamine (18:0/18:3(5Z,9Z,12Z)) [cytosol] + 4.2735 enzyme_PEDS1801845Z9Z12Z15Z => 2 H2O [cytosol] + 2 NAD+ [cytosol] + phosphatidylethanolamine (18:0/18:4(5Z,9Z,12Z,15Z)) [cytosol] + 4.2735 enzyme_PEDS1801845Z9Z12Z15Z_rev
   Genes: Cre01.g037600 or Cre01.g037650 or Cre01.g037700 or Cre13.g590500 or Cre17.g711150

230. oleate desaturase (18:1(11Z)/18:2(9Z,12Z)) (PE) (PEDS18111Z1829Z12Z)
   2 NADH [cytosol] + O2 [cytosol] + phosphatidylethanolamine (18:1(11Z)/18:1(9Z)) [cytosol] + 4.2735 enzyme_PEDS18111Z1829Z12Z => 2 H2O [cytosol] + 2 NAD+ [cytosol] + phosphatidylethanolamine (18:1(11Z)/18:2(9Z,12Z)) [cytosol] + 4.2735 enzyme_PEDS18111Z1829Z12Z_rev
   Genes: Cre13.g590500 or Cre17.g711150

231. delta5 desaturase (18:1(11Z)/18:3(5Z,9Z,12Z)) (PE) (PED5DS18111Z1835Z9Z12Z)
   2 NADH [cytosol] + O2 [cytosol] + phosphatidylethanolamine (18:1(11Z)/18:2(9Z,12Z)) [cytosol] + 4.2735 enzyme_PED5DS18111Z1835Z9Z12Z => 2 H2O [cytosol] + 2 NAD+ [cytosol] + phosphatidylethanolamine (18:1(11Z)/18:3(5Z,9Z,12Z)) [cytosol] + 4.2735 enzyme_PED5DS18111Z1835Z9Z12Z_rev
   Genes: Cre10.g453600 or Cre13.g590500 or Cre17.g711150

232. linoleate desaturase (18:1(11Z)/18:4(5Z,9Z,12Z,15Z)) (PE) (PEDS18111Z1845Z9Z12Z15Z)
   2 NADH [cytosol] + O2 [cytosol] + phosphatidylethanolamine (18:1(11Z)/18:3(5Z,9Z,12Z)) [cytosol] + 4.2735 enzyme_PEDS18111Z1845Z9Z12Z15Z => 2 H2O [cytosol] + 2 NAD+ [cytosol] + phosphatidylethanolamine (18:1(11Z)/18:4(5Z,9Z,12Z,15Z)) [cytosol] + 4.2735 enzyme_PEDS18111Z1845Z9Z12Z15Z_rev
   Genes: Cre01.g037600 or Cre01.g037650 or Cre01.g037700 or Cre13.g590500 or Cre17.g711150

233. oleate desaturase (18:1(9Z)/18:2(9Z,12Z)) (PE) (PEDS1819Z1829Z12Z)
   2 NADH [cytosol] + O2 [cytosol] + phosphatidylethanolamine (18:1(9Z)/18:1(9Z)) [cytosol] + 4.2735 enzyme_PEDS1819Z1829Z12Z => 2 H2O [cytosol] + 2 NAD+ [cytosol] + phosphatidylethanolamine (18:1(9Z)/18:2(9Z,12Z)) [cytosol] + 4.2735 enzyme_PEDS1819Z1829Z12Z_rev
   Genes: Cre13.g590500 or Cre17.g711150

234. delta5 desaturase (18:1(9Z)/18:3(5Z,9Z,12Z)) (PE) (PED5DS1819Z1835Z9Z12Z)
   2 NADH [cytosol] + O2 [cytosol] + phosphatidylethanolamine (18:1(9Z)/18:2(9Z,12Z)) [cytosol] + 4.2735 enzyme_PED5DS1819Z1835Z9Z12Z => 2 H2O [cytosol] + 2 NAD+ [cytosol] + phosphatidylethanolamine (18:1(9Z)/18:3(5Z,9Z,12Z)) [cytosol] + 4.2735 enzyme_PED5DS1819Z1835Z9Z12Z_rev
   Genes: Cre10.g453600 or Cre13.g590500 or Cre17.g711150

235. linoleate desaturase (18:1(9Z)/18:4(5Z,9Z,12Z,15Z)) (PE) (PEDS1819Z1845Z9Z12Z15Z)
   2 NADH [cytosol] + O2 [cytosol] + phosphatidylethanolamine (18:1(9Z)/18:3(5Z,9Z,12Z)) [cytosol] + 4.2735 enzyme_PEDS1819Z1845Z9Z12Z15Z => 2 H2O [cytosol] + 2 NAD+ [cytosol] + phosphatidylethanolamine (18:1(9Z)/18:4(5Z,9Z,12Z,15Z)) [cytosol] + 4.2735 enzyme_PEDS1819Z1845Z9Z12Z15Z_rev
   Genes: Cre01.g037600 or Cre01.g037650 or Cre01.g037700 or Cre13.g590500 or Cre17.g711150

236. oleate desaturase (18:2(9Z,12Z)/18:3(5Z,9Z,12Z)) (PE) (PEDS1829Z12Z1835Z9Z12Z)
   2 NADH [cytosol] + O2 [cytosol] + phosphatidylethanolamine (18:1(9Z)/18:3(5Z,9Z,12Z)) [cytosol] + 4.2735 enzyme_PEDS1829Z12Z1835Z9Z12Z => 2 H2O [cytosol] + 2 NAD+ [cytosol] + phosphatidylethanolamine (18:2(9Z,12Z)/18:3(5Z,9Z,12Z)) [cytosol] + 4.2735 enzyme_PEDS1829Z12Z1835Z9Z12Z_rev
   Genes: Cre13.g590500 or Cre17.g711150

237. sulfolipid 2'-O-acyltransferase (2'-18:3(5,9,12,15)/18:1(11Z)/16:0) (SQDGATCA18111Z160)
   coniferonyl-coa + Sulfoquinovosyldiacylglycerol (1-(11Z)-octadecenoyl,2-hexadecanoyl, 18:1(11Z)/16:0) => 2'-O-all-cis-5,9,12,15-octadecatetraenoyl-sulfoquinovosyldiacylglycerol (2'-18:4(5,9,12,15)/18:1(11Z)/16:0) + CoA  (cytosol)

238. sulfolipid 2'-O-acyltransferase (2'-18:4(5,9,12,15)/18:1(9Z)/16:0) (SQDGATCA1819Z160)
   coniferonyl-coa + Sulfoquinovosyldiacylglycerol (1-(9Z)-octadecenoyl,2-hexadecanoyl, 18:1(9Z)/16:0) => 2'-O-all-cis-5,9,12,15-octadecatetraenoyl-sulfoquinovosyldiacylglycerol (2'-18:4(5,9,12,15)/18:1(9Z)/16:0) + CoA  (cytosol)

239. oleate desaturase (2'-18:4(5Z,9Z,12Z,15Z)/18:2(9Z,12Z)/16:0) (ASQDCADS1829Z12Z160)
   2'-O-all-cis-5,9,12,15-octadecatetraenoyl-sulfoquinovosyldiacylglycerol (2'-18:4(5,9,12,15)/18:1(9Z)/16:0) [cytosol] + 2 NADH [cytosol] + O2 [cytosol] + 4.2735 enzyme_ASQDCADS1829Z12Z160 => 2'-O-all-cis-5,9,12,15-octadecatetraenoyl-sulfoquinovosyldiacylglycerol (2'-18:4(5,9,12,15)/18:2(9Z,12Z)/16:0) [cytosol] + 2 H2O [cytosol] + 2 NAD+ [cytosol] + 4.2735 enzyme_ASQDCADS1829Z12Z160_rev
   Genes: Cre13.g590500 or Cre17.g711150 or Cre06.g288650

240. linoleate desaturase (2'-18:4(5Z,9Z,12Z,15Z)/18:3(9Z,12Z,15Z)/16:0) (ASQDCADS1839Z12Z15Z160)
   2'-O-all-cis-5,9,12,15-octadecatetraenoyl-sulfoquinovosyldiacylglycerol (2'-18:4(5,9,12,15)/18:2(9Z,12Z)/16:0) [cytosol] + 2 NADH [cytosol] + O2 [cytosol] + 4.2735 enzyme_ASQDCADS1839Z12Z15Z160 => 2'-O-all-cis-5,9,12,15-octadecatetraenoyl-sulfoquinovosyldiacylglycerol (2'-18:4(5,9,12,15)/18:3(9Z,12Z,15Z)/16:0) [cytosol] + 2 H2O [cytosol] + 2 NAD+ [cytosol] + 4.2735 enzyme_ASQDCADS1839Z12Z15Z160_rev
   Genes: Cre01.g037600 or Cre01.g037650 or Cre01.g037700 or Cre13.g590500 or Cre17.g711150 or Cre06.g288650

241. sulfolipid 2'-O-acyltransferase (2'-18:3(5,9,12)/18:1(11Z)/16:0) (SQDGATPA18111Z160)
   pinolenyl-coa + Sulfoquinovosyldiacylglycerol (1-(11Z)-octadecenoyl,2-hexadecanoyl, 18:1(11Z)/16:0) => 2'-O-all-cis-5,9,12-octadecatrienoyl-sulfoquinovosyldiacylglycerol (2'-18:3(5,9,12)/18:1(11Z)/16:0) + CoA  (cytosol)

242. sulfolipid 2'-O-acyltransferase (2'-18:3(5,9,12)/18:1(9Z)/16:0) (SQDGATPA1819Z160)
   pinolenyl-coa + Sulfoquinovosyldiacylglycerol (1-(9Z)-octadecenoyl,2-hexadecanoyl, 18:1(9Z)/16:0) => 2'-O-all-cis-5,9,12-octadecatrienoyl-sulfoquinovosyldiacylglycerol (2'-18:3(5,9,12)/18:1(9Z)/16:0) + CoA  (cytosol)

243. oleate desaturase (2'-18:3(5Z,9Z,12Z)/18:2(9Z,12Z)/16:0) (ASQDPADS1829Z12Z160)
   2'-O-all-cis-5,9,12-octadecatrienoyl-sulfoquinovosyldiacylglycerol (2'-18:3(5,9,12)/18:1(9Z)/16:0) [cytosol] + 2 NADH [cytosol] + O2 [cytosol] + 4.2735 enzyme_ASQDPADS1829Z12Z160 => 2'-O-all-cis-5,9,12-octadecatrienoyl-sulfoquinovosyldiacylglycerol (2'-18:3(5,9,12)/18:2(9Z,12Z)/16:0) [cytosol] + 2 H2O [cytosol] + 2 NAD+ [cytosol] + 4.2735 enzyme_ASQDPADS1829Z12Z160_rev
   Genes: Cre13.g590500 or Cre17.g711150 or Cre06.g288650

244. linoleate desaturase (2'-18:3(5Z,9Z,12Z)/18:3(9Z,12Z,15Z)/16:0) (ASQDPADS1839Z12Z15Z160)
   2'-O-all-cis-5,9,12-octadecatrienoyl-sulfoquinovosyldiacylglycerol (2'-18:3(5,9,12)/18:2(9Z,12Z)/16:0) [cytosol] + 2 NADH [cytosol] + O2 [cytosol] + 4.2735 enzyme_ASQDPADS1839Z12Z15Z160 => 2'-O-all-cis-5,9,12-octadecatrienoyl-sulfoquinovosyldiacylglycerol (2'-18:3(5,9,12)/18:3(9Z,12Z,15Z)/16:0) [cytosol] + 2 H2O [cytosol] + 2 NAD+ [cytosol] + 4.2735 enzyme_ASQDPADS1839Z12Z15Z160_rev
   Genes: Cre01.g037600 or Cre01.g037650 or Cre01.g037700 or Cre13.g590500 or Cre17.g711150 or Cre06.g288650